Pentose and glucuronate interconversions in an organism or community that the file does not name
Subsystem of model_delbrueckii (saranicolesousa/S4WC), a genome-scale metabolic model of an organism or community that the file does not name. It holds 7 reactions and 8 genes.
The model file names no subsystems; reactions are grouped by the subsystem or pathway that their identifiers have in BiGG, VMH, KEGG or MetaCyc, so a group may be only a fragment of its pathway.

- alpha-D-glucose 1-phosphate(2-) + H+ + UTP(4-) -> diphosphate(3-) + UDP-D-glucose(2-) in the cytosol. UTP:D-glucose-1-phosphate uridylyltransferase (2.7.7.9|2.7.7.64), encoded by CCE90764.
- H+ + NADPH(4-) + D-xylose -> NADP(3-) + xylitol in the cytosol. xylitol:NADP+ oxidoreductase (1.1.1.307) (EC 1.1.1.21), encoded by CCE92266 or CCE93041.
- NAD(1-) + xylitol <-> D-xylulose + H+ + NADH(2-) in the cytosol. xylitol:NAD+ 2-oxidoreductase (D-xylulose-forming) (1.1.1.9|1.1.1.14), encoded by CCE90928.
- D-arabinitol + NAD(1-) <-> D-ribulose + H+ + NADH(2-) in the cytosol. D-arabinitol:NAD+ 2-oxidoreductase (D-ribulose-forming) (1.1.1.250), encoded by CCE92266 or CCE93041.
- D-xylose + H+ + NADH(2-) -> xylitol + NAD(1-) in the cytosol. xylitol:NAD+ oxidoreductase (1.1.1.307), encoded by CCE92458.
- NAD(1-) + D-ribitol <-> H+ + NADH(2-) + D-ribulose in the cytosol. Ribitol:NAD+ 2-oxidoreductase (1.1.1.56), encoded by CCE91768.
- ATP(4-) + D-xylulose -> ADP(3-) + H+ + D-xylulose 5-phosphate in the cytosol. ATP:D-xylulose 5-phosphotransferase (2.7.1.17), encoded by CCE92233 or CCE91559.